One subsystem of AGORA2 Enterobacter nov ERR2221249, a genome-scale metabolic model of Enterobacter nov ERR2221249, version 2.01: 7 reactions and 10 genes.

1. Sulfate adenyltransferase, EC 2.7.7.4
   ATP + GTP + H2O + sulfate → 5-adenylyl sulfate(2-) + GDP + phosphate + Diphosphate  (cytosol)
   Genes: ERR2221249.contigs.RAST.CDS.2447 and ERR2221249.contigs.RAST.CDS.2448

2. sulfite reductase (NADPH2), EC 1.8.2.2
   3 H2O + Hydrogen sulfide + 3 NADP+ ⇌ 5 H+ + 3 NADPH + Sulfite  (cytosol)
   Genes: ERR2221249.contigs.RAST.CDS.2463 and ERR2221249.contigs.RAST.CDS.2462

3. Thiosulfate Sulfurtransferase, EC 2.8.1.1
   hydrogen cyanide + thiosulfate(2-) ⇌ H+ + Sulfite + thiocyanate  (cytosol)
   Genes: ERR2221249.contigs.RAST.CDS.4401

4. Taurine dioxygenase, EC 1.14.11.17
   2-Oxoglutarate + O2 + Taurine → Aminoacetaldehyde + CO2 + H+ + Sulfite + Succinate  (cytosol)
   Genes: ERR2221249.contigs.RAST.CDS.5663

5. FMN-dependent monooxygenase taurine
   Reduced FMN + O2 + Taurine → Aminoacetaldehyde + FMN + H2O + H+ + Sulfite  (cytosol)
   Genes: ERR2221249.contigs.RAST.CDS.5942 or ERR2221249.contigs.RAST.CDS.2500

6. AMP,sulfite:thioredoxin-disulfide oxidoreductase(adenosine-5-phosphosulfate-forming), EC 1.8.4.10
   H2O + Phosphoadenosine phosphosulfate + Reduced thioredoxin → AMP + 2 H+ + phosphate + Sulfite + Oxidized thioredoxin  (cytosol)
   Genes: unknown gene and ERR2221249.contigs.RAST.CDS.2461

7. Thioredoxin reductase (EC 1.8.1.9)
   H+ + NADPH + Oxidized thioredoxin ⇌ NADP+ + Reduced thioredoxin  (cytosol)
   Genes: ERR2221249.contigs.RAST.CDS.4255

Subsystem: Sulfur metabolism